Pantothenate and CoA biosynthesis in Helicobacter cinaedi ATCC BAA-847
Subsystem of Path2Models BMID000000142309, a genome-scale metabolic model of Helicobacter cinaedi ATCC BAA-847. It holds 18 reactions and 13 genes.
The model assigns no subsystems; reactions are grouped by the KEGG pathway of their KEGG reaction, so a group may be only a fragment of its pathway. Arrows are two-way because the pipeline did not curate directions.

- H(+) + 2 pyruvate <=> CO(2) + 2-acetyllactate in the intracellular. pyruvate:pyruvate acetaldehydetransferase (decarboxylating) (EC 2.2.1.6, 4.1.3.18), encoded by HCBAA847_1963 or HCBAA847_1964. KEGG R00006, R00226.
- H(+) + 2-acetyllactate + NADPH <=> NADP(+) + 2,3-dihydroxy-3-methylbutanoate in the intracellular. 2,3-Dihydroxy-3-methylbutanoate:NADP+ oxidoreductase (isomerizing) (EC 1.1.1.86), encoded by HCBAA847_2305. KEGG R03051, R04439.
- 2,3-dihydroxy-3-methylbutanoate <=> H2O + 3-methyl-2-oxobutanoate in the intracellular. 2,3-Dihydroxy-3-methylbutanoate hydro-lyase (EC 4.2.1.9), encoded by HCBAA847_0388. KEGG R01209, R04441.
- 3-methyl-2-oxobutanoate + L-glutamate <=> L-valine zwitterion + 2-oxoglutarate in the intracellular. L-Valine:2-oxoglutarate aminotransferase (EC 2.6.1.42, 2.6.1.6), encoded by HCBAA847_1353. KEGG R01214.
- (6R)-5,10-methylenetetrahydrofolate + H2O + 3-methyl-2-oxobutanoate <=> (6S)-5,6,7,8-tetrahydrofolate + 2-dehydropantoate in the intracellular. 5,10-Methylenetetrahydrofolate:3-methyl-2-oxobutanoate hydroxymethyltransferase (EC 2.1.2.11), encoded by HCBAA847_1825. KEGG R01226.
- H(+) + L-aspartate(1-) <=> CO(2) + beta-alanine zwitterion in the intracellular. L-aspartate 1-carboxy-lyase (beta-alanine-forming) (EC 4.1.1.11, 4.1.1.15), encoded by HCBAA847_0552. KEGG R00489.
- H(+) + diphosphate(3-) + AMP + (R)-pantothenate <=> beta-alanine zwitterion + ATP + (R)-pantoate in the intracellular. (R)-Pantoate:beta-alanine ligase (AMP-forming) (EC 6.3.2.1), encoded by HCBAA847_1140. KEGG R02473.
- H2O + (R)-pantothenate <=> beta-alanine zwitterion + (R)-pantoate in the intracellular. Pantothenate amidohydrolase (EC 3.5.1.22), encoded by HCBAA847_1140. KEGG R02474.
- H(+) + N-[(R)-4-phosphonatopantothenoyl]-L-cysteinate <=> CO(2) + D-pantetheine 4'-phosphate in the intracellular. N-[(R)-4'-Phosphopantothenoyl]-L-cysteine carboxy-lyase (EC 4.1.1.36), encoded by HCBAA847_2219. KEGG R03269.
- H(+) + D-pantetheine 4'-phosphate + ADP <=> pantetheine + ATP in the intracellular. ATP:pantothenate 4'-phosphotransferase (EC 2.7.1.33, 2.7.1.34), encoded by HCBAA847_1266. KEGG R02971.
- H(+) + ATP + D-pantetheine 4'-phosphate <=> diphosphate(3-) + 3'-dephospho-CoA(2-) in the intracellular. ATP:pantetheine-4'-phosphate adenylyltransferase (EC 2.7.7.3), encoded by HCBAA847_0948. KEGG R03035.
- H(+) + CoA + ADP <=> ATP + 3'-dephospho-CoA(2-) in the intracellular. ATP:dephospho-CoA 3'-phosphotransferase (EC 2.7.1.24), encoded by HCBAA847_0897. KEGG R00130.
- H2O + 3'-dephospho-CoA(2-) <=> 2 H(+) + AMP + D-pantetheine 4'-phosphate in the intracellular. Dephospho-CoA nucleotidohydrolase (EC 3.6.1.9), encoded by HCBAA847_0948. KEGG R03036.
- H(+) + diphosphate(3-) + AMP + N-[(R)-4-phosphonatopantothenoyl]-L-cysteinate <=> ATP + (R)-4'-phosphopantothenate + L-cysteine zwitterion in the intracellular. (R)-4'-Phosphopantothenate:L-cysteine ligase (EC 6.3.2.5), encoded by HCBAA847_2219. KEGG R04230.
- (R)-4'-phosphopantothenate + L-cysteine zwitterion + CTP(3-) <=> H(+) + diphosphate(3-) + CMP + N-[(R)-4-phosphonatopantothenoyl]-L-cysteinate in the intracellular. (R)-4'-Phosphopantothenate:L-cysteine ligase (EC 6.3.2.5), encoded by HCBAA847_2219. KEGG R04231.
- H(+) + N-[(R)-4-phosphonatopantothenoyl]-L-cysteinate + ADP <=> ATP + N-[(R)-pantothenoyl]-L-cysteinate in the intracellular. ATP:pantothenate 4'-phosphotransferase (EC 2.7.1.33), encoded by HCBAA847_1266. KEGG R04391.
- H(+) + (R)-4'-phosphopantothenate + ADP <=> ATP + (R)-pantothenate in the intracellular. ATP:pantothenate 4'-phosphotransferase (EC 2.7.1.33), encoded by HCBAA847_1266. KEGG R03018.
- CoA + apo-[acyl-carrier protein] <=> adenosine 3',5'-bisphosphate + holo-[acyl-carrier protein] in the intracellular. CoA:apo-[acyl-carrier-protein] pantetheinephosphotransferase (EC 2.7.8.-, 2.7.8.7), encoded by HCBAA847_0531. KEGG R01625.

Genes: HCBAA847_1353, HCBAA847_0388, HCBAA847_1963, HCBAA847_1964, HCBAA847_1140, HCBAA847_0552, HCBAA847_0897, HCBAA847_0531, HCBAA847_1266, HCBAA847_2219, HCBAA847_1825, HCBAA847_2305, HCBAA847_0948